One subsystem of Lactobacillus fermentum strain DSM 20055 (Tjmoutinho/Lactobacillus), a genome-scale metabolic model of Limosilactobacillus fermentum: 8 reactions and 16 genes.
The model file names no subsystems; reactions are grouped by the subsystem or pathway that their identifiers have in BiGG, VMH, KEGG or MetaCyc, so a group may be only a fragment of its pathway.

1. (R)-Lactate:ferricytochrome-c 2-oxidoreductase, EC 1.1.2.4
   2 Cytochrome c3+ + D-Lactate <=> Pyruvate + 2 H+ + 2 Cytochrome c2+  (cytosol)
   Genes: 1613__SBML_DOT(SBML_DOT__peg_._1425 or 1613__SBML_DOT(SBML_DOT__peg_._272 or 1613__SBML_DOT(SBML_DOT__peg_._823 or 1613__SBML_DOT(SBML_DOT__peg_._942

2. (R)-Lactate:NAD+ oxidoreductase, EC 1.1.1.28
   NAD + D-Lactate <=> NADH + Pyruvate + H+  (cytosol)
   Genes: (1613__SBML_DOT(SBML_DOT__peg_._1425 or 1613__SBML_DOT(SBML_DOT__peg_._272 or 1613__SBML_DOT(SBML_DOT__peg_._823 or 1613__SBML_DOT(SBML_DOT__peg_._942) or (1613__SBML_DOT(SBML_DOT__peg_._1425 or 1613__SBML_DOT(SBML_DOT__peg_._272 or 1613__SBML_DOT(SBML_DOT__peg_._823 or 1613__SBML_DOT(SBML_DOT__peg_._942)

3. (S)-Lactate:ferricytochrome-c 2-oxidoreductase, EC 1.1.2.3
   2 Cytochrome c3+ + L-Lactate <=> Pyruvate + 2 H+ + 2 Cytochrome c2+  (cytosol)
   Genes: 1613__SBML_DOT(SBML_DOT__peg_._17 or 1613__SBML_DOT(SBML_DOT__peg_._305 or 1613__SBML_DOT(SBML_DOT__peg_._367

4. oxaloacetate carboxy-lyase (pyruvate-forming), EC 1.1.1.38, 1.1.1.40, 4.1.1.112
   Oxaloacetate + H+ => CO2 + Pyruvate  (cytosol)
   Genes: 1613__SBML_DOT(SBML_DOT__peg_._531

5. (S)-malate:NAD+ oxidoreductase (decarboxylating), EC 1.1.1.38, 1.1.1.39
   NAD + L-Malate => NADH + CO2 + Pyruvate  (cytosol)
   Genes: 1613__SBML_DOT(SBML_DOT__peg_._1494

6. diphosphate:acetate phosphotransferase, EC 2.7.2.12
   PPi + Acetate <=> Phosphate + Acetylphosphate  (cytosol)
   Genes: 1613__SBML_DOT(SBML_DOT__peg_._1780 or 1613__SBML_DOT(SBML_DOT__peg_._1781 or 1613__SBML_DOT(SBML_DOT__peg_._68

7. (S)-Malate:NADP+ oxidoreductase(oxaloacetate-decarboxylating), EC 1.1.1.40
   NADP + L-Malate => NADPH + CO2 + Pyruvate  (cytosol)
   Genes: 1613__SBML_DOT(SBML_DOT__peg_._804

8. (S)-lactate acetaldehyde-lyase (formate-forming), EC 4.1.2.36
   L-Lactate <=> Formate + Acetaldehyde  (cytosol)
   Genes: 1613__SBML_DOT(SBML_DOT__peg_._1432 or 1613__SBML_DOT(SBML_DOT__peg_._719

Genes: 1613__SBML_DOT, SBML_DOT__peg_._1425, SBML_DOT__peg_._272, SBML_DOT__peg_._823, SBML_DOT__peg_._942, SBML_DOT__peg_._531, SBML_DOT__peg_._17, SBML_DOT__peg_._305, SBML_DOT__peg_._367, SBML_DOT__peg_._1494, SBML_DOT__peg_._1780, SBML_DOT__peg_._1781, SBML_DOT__peg_._68, SBML_DOT__peg_._804, SBML_DOT__peg_._1432, SBML_DOT__peg_._719

Subsystem: Pyruvate metabolism